output_orthofinder_from_HS (PaulineGHG/aucomana): adenosine ribonucleotides de novo biosynthesis
Organism: an organism or community that the file does not name
3 reactions and 3 genes.

reaction | equation | compartment | EC | gene rule | PMID
ADENYL-KIN-RXN: adenylate kinase | ATP + AMP <-> 2 ADP | cytosol | - | LF82_0040 | -
ADENYLOSUCCINATE-SYNTHASE-RXN: adenylosuccinate synthetase | GTP + L-aspartate + IMP -> 2 H+ + adenylo-succinate + phosphate + GDP | cytosol | - | LF82_1773 | -
AMPSYN-RXN: adenylosuccinate lyase | adenylo-succinate <-> AMP + fumarate | cytosol | - | LF82_1774 | -

Genes: LF82_0040, LF82_1773, LF82_1774